One subsystem of E. coli iJR904 (bioasp/meneco-pp), a genome-scale metabolic model of an organism or community that the file does not name: 6 reactions.
The model file names no subsystems; reactions are grouped by the subsystem or pathway that their identifiers have in BiGG, VMH, KEGG or MetaCyc, so a group may be only a fragment of its pathway.

1. Homoserine O-succinyltransferase, EC 2.3.1.46
   hom-L + Succinyl-CoA => O-Succinyl-L-homoserine + CoA  (cytosol)

2. O-succinylhomoserine lyase (L-cysteine), EC 2.5.1.48
   cys-L + O-Succinyl-L-homoserine => Succinate + H+ + cyst-L  (cytosol)

3. Cystathionine b-lyase, EC 4.4.1.8
   cyst-L + H2O => Pyruvate + hcys-L + Ammonium  (cytosol)

4. Methionine synthase, EC 2.1.1.13
   5-Methyltetrahydrofolate + hcys-L => 5,6,7,8-Tetrahydrofolate + met-L  (cytosol)

5. Methionine adenosyltransferase, EC 2.5.1.6
   ATP C10H12N5O13P3 + H2O + met-L => Diphosphate + Phosphate + S-Adenosyl-L-methionine  (cytosol)

6. S-ribosylhomocysteine cleavage enzyme, EC 4.4.1.21
   S-Ribosyl-L-homocysteine => 4,5-dihydroxy-2,3-pentanedione + hcys-L  (cytosol)

Subsystem: Methionine Metabolism